Pantothenate and CoA biosynthesis in an organism or community that the file does not name
Subsystem of 1496.5981.PATRIC.KEGGprot.bhi (csbl/cdifficile_diet_interactions), a genome-scale metabolic model of an organism or community that the file does not name. It holds 13 reactions and 13 genes.
The model file names no subsystems; reactions are grouped by the subsystem or pathway that their identifiers have in BiGG, VMH, KEGG or MetaCyc, so a group may be only a fragment of its pathway.
Gene identifiers with a prefix, such as ahg:AHOG_18560, appear to be sequence matches in KEGG and can belong to other species.

1. CoA:apo-[acyl-carrier-protein] pantetheinephosphotransferase, EC 2.7.8.-, 2.7.8.7
   CoA + apo-ACP <-> Adenosine 3-5-bisphosphate + ACP  (cytosol)
   Genes: ahg:AHOG_18560 or cdc:CD196_3256

2. ATP:pantothenate 4'-phosphotransferase, EC 2.7.1.33, 2.7.1.34
   Pantetheine + ATP <-> Phosphopantetheine + ADP + H+  (cytosol)
   Genes: cdc:CD196_3346

3. Pantetheine-Phosphate Adenylyltransferase, EC 2.7.7.3
   ATP + Phosphopantetheine -> PPi + Dephospho-CoA  (cytosol)
   Genes: cdf:CD630_25580

4. Dephospho-Coa Kinase, EC 2.7.1.24
   ATP + Dephospho-CoA -> ADP + CoA + H+  (cytosol)
   Genes: cdf:CD630_11290

5. ATP:pantothenate 4'-phosphotransferase, EC 2.7.1.33
   PAN + ATP <-> 4-phosphopantothenate + ADP + H+  (cytosol)
   Genes: cdc:CD196_3346

6. (R)-4'-Phosphopantothenate:L-Cysteine Ligase, EC 6.3.2.5
   4-phosphopantothenate + CTP + L-Cysteine -> PPi + CMP + 2 H+ + (R)-4'-Phosphopantothenoyl-L-cysteine  (cytosol)
   Genes: gac:GACE_1883 or cdf:CD630_25870

7. ATP:pantothenate 4'-phosphotransferase, EC 2.7.1.33
   N-Pantothenoylcysteine + ATP <-> (R)-4'-Phosphopantothenoyl-L-cysteine + ADP + H+  (cytosol)
   Genes: cdc:CD196_3346

8. N-[(R)-4'-Phosphopantothenoyl]-L-cysteine carboxy-lyase, EC 4.1.1.36
   (R)-4'-Phosphopantothenoyl-L-cysteine + H+ -> CO2 + Phosphopantetheine  (cytosol)
   Genes: gac:GACE_1883 or cdf:CD630_25870

9. Acetolactate Synthase, EC 2.2.1.6
   2 Pyruvate + H+ -> ALCTT + CO2  (cytosol)
   Genes: cdc:CD196_1437

10. 2,3-Dihydroxy-3-Methylbutanoate:Nadp+ Oxidoreductase (Isomerizing), EC 1.1.1.86
   NADPH + H+ + ALCTT <-> NADP + 2,3-Dihydroxy-isovalerate  (cytosol)
   Genes: cdc:CD196_1436

11. 2,3-Dihydroxy-3-methylbutanoate hydro-lyase, EC 4.2.1.9
   2,3-Dihydroxy-isovalerate -> H2O + 3-Methyl-2-oxobutanoate  (cytosol)
   Genes: cdc:CD196_1884 or cdf:CD630_20140

12. 3-CH3-2-OXOBUTANOATE-OH-CH3-XFER-RXN, EC 2.1.2.11
   H2O + 3-Methyl-2-oxobutanoate + 5-10-Methylenetetrahydrofolate <-> Tetrahydrofolate + 2-Dehydropantoate  (cytosol)
   Genes: cdf:CD630_15130

13. (R)-Pantoate:NADP+ 2-oxidoreductase, EC 1.1.1.169
   NADP + Pantoate <-> 2-Dehydropantoate + NADPH + H+  (cytosol)
   Genes: cdc:CD196_0201